IAI1 (PaulineGHG/aucomana), a genome-scale metabolic model of an organism or community that the file does not name: subsystems with one or two reactions (part 3 of 7)

anguibactin biosynthesis
- ATP + 2,3-dihydroxybenzoate + H+ -> (2,3-dihydroxybenzoyl)adenylate + diphosphate in the cytosol. phosphopantetheinyltransferase component of enterobactin synthase, encoded by (ECIAI1_0579) or (ECIAI1_0578) or (ECIAI1_0570) or (ECIAI1_0565).
- (2,3-dihydroxybenzoyl)adenylate + an aryl-carrier protein -> a 2,3-dihydroxybenzoyl-[aryl-carrier protein] + AMP + H+ in the cytosol. 2,3-dihydroxybenzoate-AMP ligase component of enterobactin synthase multienzyme complex, encoded by ECIAI1_0578.

acinetobactin biosynthesis
- ATP + 2,3-dihydroxybenzoate + H+ -> (2,3-dihydroxybenzoyl)adenylate + diphosphate in the cytosol. phosphopantetheinyltransferase component of enterobactin synthase, encoded by (ECIAI1_0579) or (ECIAI1_0578) or (ECIAI1_0570) or (ECIAI1_0565).
- (2,3-dihydroxybenzoyl)adenylate + an aryl-carrier protein -> a 2,3-dihydroxybenzoyl-[aryl-carrier protein] + AMP + H+ in the cytosol. 2,3-dihydroxybenzoate-AMP ligase component of enterobactin synthase multienzyme complex, encoded by ECIAI1_0578.

vibriobactin biosynthesis
- ATP + 2,3-dihydroxybenzoate + H+ -> (2,3-dihydroxybenzoyl)adenylate + diphosphate in the cytosol. phosphopantetheinyltransferase component of enterobactin synthase, encoded by (ECIAI1_0579) or (ECIAI1_0578) or (ECIAI1_0570) or (ECIAI1_0565).
- (2,3-dihydroxybenzoyl)adenylate + a holo-[VibB aryl-carrier protein] -> AMP + H+ + a 2,3-dihydroxybenzoyl-[VibB] in the cytosol. 2,3-dihydroxybenzoate-AMP ligase component of enterobactin synthase multienzyme complex, encoded by ECIAI1_0578.

bacillibactin biosynthesis
- ATP + 2,3-dihydroxybenzoate + H+ -> (2,3-dihydroxybenzoyl)adenylate + diphosphate in the cytosol. phosphopantetheinyltransferase component of enterobactin synthase, encoded by (ECIAI1_0579) or (ECIAI1_0578) or (ECIAI1_0570) or (ECIAI1_0565).
- (2,3-dihydroxybenzoyl)adenylate + a holo-[DhbB aryl-carrier protein] -> a 2,3-dihydroxybenzoyl-[DhbB aryl-carrier protein] + AMP + H+ in the cytosol. 2,3-dihydroxybenzoate-AMP ligase component of enterobactin synthase multienzyme complex, encoded by ECIAI1_0578.

phosphatidate metabolism, as a signaling molecule
- ATP + a 1,2-diacyl-sn-glycerol -> H+ + a 1,2-diacyl-sn-glycerol 3-phosphate + ADP in the cytosol. diacylglycerol kinase, encoded by (ECIAI1_4272) or (ECIAI1_2163).

1,4-dichlorobenzene degradation
- 2-chloro-trans-dienelactone + H2O -> 2-chloromaleylacetate + H+ in the cytosol. putative enzyme, encoded by (ECIAI1_4025) or (ECIAI1_3149).

sophorosyloxydocosanoate deacetylation
- 13-sophorosyloxydocosanoate 6',6''-diacetate + H2O -> H+ + 13-[O(2')-β-D-glucopyranosyl-β-D-glucopyranosyloxy]docosanoate O(6'')-acetate + acetate in the cytosol. 13-sophorosyloxydocosanoate 6',6''-diacetate-esterase, encoded by ECIAI1_0479.
- 13-[O(2')-β-D-glucopyranosyl-β-D-glucopyranosyloxy]docosanoate O(6'')-acetate + H2O -> H+ + sophorosyloxydocosanoate + acetate in the cytosol. 13-[O(2')-β-D-glucopyranosyl-β-D-glucopyranosyloxy]docosanoate O(6'')-acetate-esterase, encoded by ECIAI1_0479.

hydrogen to dimethyl sulfoxide electron transfer
- a menaquinol [cytosol] + dimethyl sulfoxide [extracellular] -> a menaquinone [cytosol] + H2O [extracellular] + dimethyl sulfide [extracellular]. dimethyl sulfoxide reductase, anaerobic, encoded by (ECIAI1_0934) or (ECIAI1_0935) or (ECIAI1_0936) or (ECIAI1_1640) or (ECIAI1_1638) or (ECIAI1_1637).
- 2 H+ [cytosol] + a menaquinone [cytosol] + H2 [extracellular] <-> a menaquinol [cytosol] + 2 H+ [extracellular]. hydrogen:menaquinone oxidoreductase, encoded by (ECIAI1_1015) or (ECIAI1_3144) or (ECIAI1_3145) or (ECIAI1_3143) or (ECIAI1_3141) or (ECIAI1_3146) or (ECIAI1_3139) or (ECIAI1_1721) or (ECIAI1_1412) or (ECIAI1_1092) or (ECIAI1_1013) or (ECIAI1_2054) or (ECIAI1_1014).

NADH to dimethyl sulfoxide electron transfer
- a menaquinol [cytosol] + dimethyl sulfoxide [extracellular] -> a menaquinone [cytosol] + H2O [extracellular] + dimethyl sulfide [extracellular]. dimethyl sulfoxide reductase, anaerobic, encoded by (ECIAI1_0934) or (ECIAI1_0935) or (ECIAI1_0936) or (ECIAI1_1640) or (ECIAI1_1638) or (ECIAI1_1637).

formate to dimethyl sulfoxide electron transfer
- a menaquinol [cytosol] + dimethyl sulfoxide [extracellular] -> a menaquinone [cytosol] + H2O [extracellular] + dimethyl sulfide [extracellular]. dimethyl sulfoxide reductase, anaerobic, encoded by (ECIAI1_0934) or (ECIAI1_0935) or (ECIAI1_0936) or (ECIAI1_1640) or (ECIAI1_1638) or (ECIAI1_1637).
- a menaquinone [cytosol] + 2 H+ [cytosol] + formate [extracellular] -> a menaquinol [cytosol] + CO2 [extracellular] + H+ [extracellular]. formate dehydrogenase (menaquinone), encoded by (ECIAI1_1479) or (ECIAI1_4096) or (ECIAI1_4098) or (ECIAI1_1480) or (ECIAI1_4097) or (ECIAI1_1477).

L-alanine degradation II (to D-lactate)
- NAD+ + (R)-lactate <-> NADH + H+ + pyruvate in the cytosol. fermentative D-lactate dehydrogenase, NAD-dependent, encoded by (ECIAI1_1380) or (ECIAI1_2211).
- L-glutamate + NAD+ + H2O <-> 2-oxoglutarate + ammonium + NADH + H+ in the cytosol. L-Glutamate:NAD+ oxidoreductase (deaminating), encoded by predicted_UTI89_C0015_vs_CU928160.2.

PWY-8188
- NAD+ + (R)-lactate <-> NADH + H+ + pyruvate in the cytosol. fermentative D-lactate dehydrogenase, NAD-dependent, encoded by (ECIAI1_1380) or (ECIAI1_2211).

PWY-8274
- NAD+ + (R)-lactate <-> NADH + H+ + pyruvate in the cytosol. fermentative D-lactate dehydrogenase, NAD-dependent, encoded by (ECIAI1_1380) or (ECIAI1_2211).

demethylmenaquinol-8 biosynthesis I
- all-trans-octaprenyl diphosphate + 1,4-dihydroxy-2-naphthoate + H+ -> demethylmenaquinol-8 + diphosphate + CO2 in the cytosol. 1,4-dihydroxy-2-naphthoate octaprenyltransferase, encoded by ECIAI1_4135.

dTDP-L-olivose biosynthesis
- dTTP + H+ + α-D-glucopyranose 1-phosphate -> dTDP-α-D-glucose + diphosphate in the cytosol. glucose-1-phosphate thymidylyltransferase, encoded by (ECIAI1_3976) or (ECIAI1_0361).
- dTDP-α-D-glucose -> H2O + dTDP-4-dehydro-6-deoxy-α-D-glucopyranose in the cytosol. dTDP-glucose 4,6-dehydratase, encoded by ECIAI1_3975.

dTDP-D-beta-fucofuranose biosynthesis
- dTTP + H+ + α-D-glucopyranose 1-phosphate -> dTDP-α-D-glucose + diphosphate in the cytosol. glucose-1-phosphate thymidylyltransferase, encoded by (ECIAI1_3976) or (ECIAI1_0361).
- dTDP-α-D-glucose -> H2O + dTDP-4-dehydro-6-deoxy-α-D-glucopyranose in the cytosol. dTDP-glucose 4,6-dehydratase, encoded by ECIAI1_3975.

dTDP-alpha-D-mycaminose biosynthesis
- dTTP + H+ + α-D-glucopyranose 1-phosphate -> dTDP-α-D-glucose + diphosphate in the cytosol. glucose-1-phosphate thymidylyltransferase, encoded by (ECIAI1_3976) or (ECIAI1_0361).
- dTDP-α-D-glucose -> H2O + dTDP-4-dehydro-6-deoxy-α-D-glucopyranose in the cytosol. dTDP-glucose 4,6-dehydratase, encoded by ECIAI1_3975.

dTDP-D-forosamine biosynthesis
- dTTP + H+ + α-D-glucopyranose 1-phosphate -> dTDP-α-D-glucose + diphosphate in the cytosol. glucose-1-phosphate thymidylyltransferase, encoded by (ECIAI1_3976) or (ECIAI1_0361).
- dTDP-α-D-glucose -> H2O + dTDP-4-dehydro-6-deoxy-α-D-glucopyranose in the cytosol. dTDP-glucose 4,6-dehydratase, encoded by ECIAI1_3975.

dTDP-L-megosamine biosynthesis
- dTTP + H+ + α-D-glucopyranose 1-phosphate -> dTDP-α-D-glucose + diphosphate in the cytosol. glucose-1-phosphate thymidylyltransferase, encoded by (ECIAI1_3976) or (ECIAI1_0361).
- dTDP-α-D-glucose -> H2O + dTDP-4-dehydro-6-deoxy-α-D-glucopyranose in the cytosol. dTDP-glucose 4,6-dehydratase, encoded by ECIAI1_3975.

dTDP-D-ravidosamine and dTDP-4-acetyl-D-ravidosamine biosynthesis
- dTTP + H+ + α-D-glucopyranose 1-phosphate -> dTDP-α-D-glucose + diphosphate in the cytosol. glucose-1-phosphate thymidylyltransferase, encoded by (ECIAI1_3976) or (ECIAI1_0361).
- dTDP-α-D-glucose -> H2O + dTDP-4-dehydro-6-deoxy-α-D-glucopyranose in the cytosol. dTDP-glucose 4,6-dehydratase, encoded by ECIAI1_3975.

dTDP-6-deoxy-alpha-D-allose biosynthesis
- dTTP + H+ + α-D-glucopyranose 1-phosphate -> dTDP-α-D-glucose + diphosphate in the cytosol. glucose-1-phosphate thymidylyltransferase, encoded by (ECIAI1_3976) or (ECIAI1_0361).
- dTDP-α-D-glucose -> H2O + dTDP-4-dehydro-6-deoxy-α-D-glucopyranose in the cytosol. dTDP-glucose 4,6-dehydratase, encoded by ECIAI1_3975.

dTDP-L-mycarose biosynthesis
- dTTP + H+ + α-D-glucopyranose 1-phosphate -> dTDP-α-D-glucose + diphosphate in the cytosol. glucose-1-phosphate thymidylyltransferase, encoded by (ECIAI1_3976) or (ECIAI1_0361).
- dTDP-α-D-glucose -> H2O + dTDP-4-dehydro-6-deoxy-α-D-glucopyranose in the cytosol. dTDP-glucose 4,6-dehydratase, encoded by ECIAI1_3975.

dTDP-3-acetamido-alpha-D-fucose biosynthesis
- dTTP + H+ + α-D-glucopyranose 1-phosphate -> dTDP-α-D-glucose + diphosphate in the cytosol. glucose-1-phosphate thymidylyltransferase, encoded by (ECIAI1_3976) or (ECIAI1_0361).
- dTDP-α-D-glucose -> H2O + dTDP-4-dehydro-6-deoxy-α-D-glucopyranose in the cytosol. dTDP-glucose 4,6-dehydratase, encoded by ECIAI1_3975.

dTDP-beta-L-4-epi-vancosamine biosynthesis
- dTTP + H+ + α-D-glucopyranose 1-phosphate -> dTDP-α-D-glucose + diphosphate in the cytosol. glucose-1-phosphate thymidylyltransferase, encoded by (ECIAI1_3976) or (ECIAI1_0361).
- dTDP-α-D-glucose -> H2O + dTDP-4-dehydro-6-deoxy-α-D-glucopyranose in the cytosol. dTDP-glucose 4,6-dehydratase, encoded by ECIAI1_3975.

dTDP-beta-L-digitoxose biosynthesis
- dTTP + H+ + α-D-glucopyranose 1-phosphate -> dTDP-α-D-glucose + diphosphate in the cytosol. glucose-1-phosphate thymidylyltransferase, encoded by (ECIAI1_3976) or (ECIAI1_0361).
- dTDP-α-D-glucose -> H2O + dTDP-4-dehydro-6-deoxy-α-D-glucopyranose in the cytosol. dTDP-glucose 4,6-dehydratase, encoded by ECIAI1_3975.

dTDP-3-acetamido-3,6-dideoxy-alpha-D-glucose biosynthesis
- dTTP + H+ + α-D-glucopyranose 1-phosphate -> dTDP-α-D-glucose + diphosphate in the cytosol. glucose-1-phosphate thymidylyltransferase, encoded by (ECIAI1_3976) or (ECIAI1_0361).
- dTDP-α-D-glucose -> H2O + dTDP-4-dehydro-6-deoxy-α-D-glucopyranose in the cytosol. dTDP-glucose 4,6-dehydratase, encoded by ECIAI1_3975.

dTDP-D-olivose, dTDP-D-oliose and dTDP-D-mycarose biosynthesis
- dTTP + H+ + α-D-glucopyranose 1-phosphate -> dTDP-α-D-glucose + diphosphate in the cytosol. glucose-1-phosphate thymidylyltransferase, encoded by (ECIAI1_3976) or (ECIAI1_0361).
- dTDP-α-D-glucose -> H2O + dTDP-4-dehydro-6-deoxy-α-D-glucopyranose in the cytosol. dTDP-glucose 4,6-dehydratase, encoded by ECIAI1_3975.

pyrimidine deoxyribonucleotides dephosphorylation
- dUTP + H2O -> H+ + dUMP + diphosphate in the cytosol. deoxyuridinetriphosphatase, encoded by ECIAI1_3811.
- 5-hydroxy-CTP + H2O -> 5-hydroxy-CMP + diphosphate + H+ in the cytosol. pyrimidine (deoxy)nucleoside triphosphate pyrophosphohydrolase, encoded by ECIAI1_1820.

fatty acid beta-oxidation III (unsaturated, odd number)
- a (3Z)-alk-3-enoyl-CoA <-> a (2E)-2-enoyl-CoA in the cytosol. fused enoyl-CoA hydratase and epimerase and isomerase; 3-hydroxyacyl-CoA dehydrogenase, encoded by (ECIAI1_2418) or (ECIAI1_4039) or (ECIAI1_1393).

unsaturated, even numbered fatty acid beta-oxidation
- a (2E)-2-enoyl-CoA + H2O -> a 2,3,4-saturated (3S)-3-hydroxyacyl-CoA in the cytosol. enoyl-CoA hydratase-isomerase, encoded by (ECIAI1_4039) or (ECIAI1_1394) or (ECIAI1_2418) or (ECIAI1_1393).
- a 2,3,4-saturated (3R)-3-hydroxyacyl-CoA <-> a 2,3,4-saturated (3S)-3-hydroxyacyl-CoA in the cytosol. fused enoyl-CoA hydratase and epimerase and isomerase; 3-hydroxyacyl-CoA dehydrogenase, encoded by (ECIAI1_2418) or (ECIAI1_4039).

shinorine biosynthesis
- L-serine + ATP + H+ -> (L-seryl)adenylate + diphosphate in the cytosol. phosphopantetheinyltransferase component of enterobactin synthase, encoded by (ECIAI1_0570) or (ECIAI1_0578) or (ECIAI1_0579) or (ECIAI1_0565).

colibactin biosynthesis
- L-serine + ATP + H+ -> (L-seryl)adenylate + diphosphate in the cytosol. phosphopantetheinyltransferase component of enterobactin synthase, encoded by (ECIAI1_0570) or (ECIAI1_0578) or (ECIAI1_0579) or (ECIAI1_0565).

polyphosphate metabolism
- long chain polyphosphate + H2O -> long chain polyphosphate + phosphate in the cytosol. exopolyphosphatase, encoded by (ECIAI1_2554) or (ECIAI1_2845) or (ECIAI1_2588) or (ECIAI1_3965).
- ATP + long chain polyphosphate <-> ADP + long chain polyphosphate in the cytosol. polyphosphate kinase, component of RNA degradosome, encoded by (ECIAI1_2553) or (ECIAI1_2736).

flavin biosynthesis IV (mammalian)
- riboflavin + ATP -> FMN + ADP + H+ in the cytosol. bifunctional riboflavin kinase and FAD synthetase, encoded by ECIAI1_0026.
- FMN + H+ + ATP <-> FAD + diphosphate in the cytosol. bifunctional riboflavin kinase and FAD synthetase, encoded by ECIAI1_0026.

5,6-dimethylbenzimidazole biosynthesis I (aerobic)
- riboflavin + ATP -> FMN + ADP + H+ in the cytosol. bifunctional riboflavin kinase and FAD synthetase, encoded by ECIAI1_0026.
- FMN + NAD(P)H + 2 H+ -> FMNH2 + NAD(P)+ in the cytosol. sulfite reductase, alpha subunit, flavoprotein, encoded by (ECIAI1_4037) or (ECIAI1_3893) or (ECIAI1_1052) or (ECIAI1_1465) or (ECIAI1_0978) or (ECIAI1_2868).

formate to trimethylamine N-oxide electron transfer
- a menaquinone [cytosol] + 2 H+ [cytosol] + formate [extracellular] -> a menaquinol [cytosol] + CO2 [extracellular] + H+ [extracellular]. formate dehydrogenase (menaquinone), encoded by (ECIAI1_1479) or (ECIAI1_4096) or (ECIAI1_4098) or (ECIAI1_1480) or (ECIAI1_4097) or (ECIAI1_1477).
- trimethylamine N-oxide [extracellular] + a menaquinol [cytosol] + H+ [extracellular] -> H2O [extracellular] + trimethylamine [extracellular] + a menaquinone [cytosol]. Trimethylamine-N-oxide reductase (menaquinone), encoded by (ECIAI1_1039) or (ECIAI1_1040).

nitrate reduction III (dissimilatory)
- a menaquinone [cytosol] + 2 H+ [cytosol] + formate [extracellular] -> a menaquinol [cytosol] + CO2 [extracellular] + H+ [extracellular]. formate dehydrogenase (menaquinone), encoded by (ECIAI1_1479) or (ECIAI1_4096) or (ECIAI1_4098) or (ECIAI1_1480) or (ECIAI1_4097) or (ECIAI1_1477).
- nitrate [cytosol] + a menaquinol [cytosol] + 2 H+ [cytosol] -> 2 H+ [extracellular] + nitrite [cytosol] + H2O [cytosol] + a menaquinone [cytosol]. nitrate reductase 2 (NRZ), encoded by (ECIAI1_1471) or (ECIAI1_2289) or (ECIAI1_1248) or (ECIAI1_1250) or (ECIAI1_1247) or (ECIAI1_1468) or (ECIAI1_1470) or (ECIAI1_2284) or (ECIAI1_2286) or (ECIAI1_2285) or (ECIAI1_2288) or (ECIAI1_2290) or (ECIAI1_1249) or (ECIAI1_1469).

formate to nitrite electron transfer
- a menaquinone [cytosol] + 2 H+ [cytosol] + formate [extracellular] -> a menaquinol [cytosol] + CO2 [extracellular] + H+ [extracellular]. formate dehydrogenase (menaquinone), encoded by (ECIAI1_1479) or (ECIAI1_4096) or (ECIAI1_4098) or (ECIAI1_1480) or (ECIAI1_4097) or (ECIAI1_1477).
- 8 H+ + nitrite + 6 a reduced [NrfB protein] -> 2 H2O + 6 an oxidized [NrfB protein] + ammonium in the extracellular. nitrite reductase, formate-dependent, penta-heme cytochrome c, encoded by (ECIAI1_4305) or (ECIAI1_4304) or (ECIAI1_4306).

methyl-coenzyme M oxidation to CO2
- H2O + 2 an oxidized ferredoxin [iron-sulfur] cluster + a formylmethanofuran <-> 2 a reduced ferredoxin [iron-sulfur] cluster + a methanofuran + CO2 + H+ in the cytosol. formylmethanofuran dehydrogenase, encoded by ECIAI1_1725.

methanogenesis from H2 and CO2
- H2O + 2 an oxidized ferredoxin [iron-sulfur] cluster + a formylmethanofuran <-> 2 a reduced ferredoxin [iron-sulfur] cluster + a methanofuran + CO2 + H+ in the cytosol. formylmethanofuran dehydrogenase, encoded by ECIAI1_1725.

methyl phomopsenoate biosynthesis
- geranyl diphosphate + isopentenyl diphosphate -> (2E,6E)-farnesyl diphosphate + diphosphate in the cytosol. geranyltranstransferase, encoded by ECIAI1_0421.

stellatic acid biosynthesis
- prenyl diphosphate + isopentenyl diphosphate -> geranyl diphosphate + diphosphate in the cytosol. geranyltranstransferase, encoded by ECIAI1_0421.
- geranyl diphosphate + isopentenyl diphosphate -> (2E,6E)-farnesyl diphosphate + diphosphate in the cytosol. geranyltranstransferase, encoded by ECIAI1_0421.

sucrose degradation VII (sucrose 3-dehydrogenase)
- β-D-fructofuranose + ATP -> H+ + β-D-fructofuranose 6-phosphate + ADP in the cytosol. Fructokinase, encoded by (ECIAI1_2427) or (ECIAI1_0394).

lactate biosynthesis (archaea)
- L-fuculose 1-phosphate -> glycerone phosphate + (S)-lactaldehyde in the cytosol. L-fuculose-1-phosphate aldolase, encoded by (ECIAI1_2910) or (ECIAI1_2833).
- (S)-lactaldehyde + H2O + NAD+ -> (S)-lactate + NADH + 2 H+ in the cytosol. aldehyde dehydrogenase A, NAD-linked, encoded by (ECIAI1_1410) or (ECIAI1_3756).

4-aminobutanoate degradation II
- 4-aminobutanoate + 2-oxoglutarate <-> succinate semialdehyde + L-glutamate in the cytosol. GABA aminotransferase, PLP-dependent, encoded by (ECIAI1_2758) or (ECIAI1_1327).
- succinate semialdehyde + H2O + NADP+ -> succinate + 2 H+ + NADPH in the cytosol. Succinate-semialdehyde:NADP+ oxidoreductase, encoded by ECIAI1_2757.

4-aminobutanoate degradation III
- 4-aminobutanoate + 2-oxoglutarate <-> succinate semialdehyde + L-glutamate in the cytosol. GABA aminotransferase, PLP-dependent, encoded by (ECIAI1_2758) or (ECIAI1_1327).
- succinate semialdehyde + NAD(P)+ + H2O -> NAD(P)H + succinate + 2 H+ in the cytosol. 5-carboxymethyl-2-hydroxymuconate semialdehyde dehydrogenase, encoded by (ECIAI1_4574) or (ECIAI1_2757).

4-aminobutanoate degradation I
- 4-aminobutanoate + 2-oxoglutarate <-> succinate semialdehyde + L-glutamate in the cytosol. GABA aminotransferase, PLP-dependent, encoded by (ECIAI1_2758) or (ECIAI1_1327).
- succinate semialdehyde + NAD+ + H2O -> succinate + NADH + 2 H+ in the cytosol. gamma-Glu-gamma-aminobutyraldehyde dehydrogenase, NAD(P)H-dependent, encoded by ECIAI1_1325.

nicotine degradation I (pyridine pathway)
- 4-aminobutanoate + 2-oxoglutarate <-> succinate semialdehyde + L-glutamate in the cytosol. GABA aminotransferase, PLP-dependent, encoded by (ECIAI1_2758) or (ECIAI1_1327).
- succinate semialdehyde + H2O + NADP+ -> succinate + 2 H+ + NADPH in the cytosol. Succinate-semialdehyde:NADP+ oxidoreductase, encoded by ECIAI1_2757.

D-galactarate degradation II
- galactarate -> 5-dehydro-4-deoxy-D-glucarate + H2O in the cytosol. (D)-galactarate dehydrogenase, encoded by (ECIAI1_3276) or (ECIAI1_3237).

tetrahydrofolate salvage from 5,10-methenyltetrahydrofolate
- a 5,10-methenyltetrahydrofolate + H2O <-> an N10-formyltetrahydrofolate + H+ in the cytosol. bifunctional 5,10-methylene-tetrahydrofolate dehydrogenase and 5,10-methylene-tetrahydrofolate cyclohydrolase, encoded by ECIAI1_0531.
- an N10-formyltetrahydrofolate + N1-(5-phospho-β-D-ribosyl)glycinamide <-> a tetrahydrofolate + N2-formyl-N1-(5-phospho-β-D-ribosyl)glycinamide + H+ in the cytosol. phosphoribosylglycinamide formyltransferase 1, encoded by (ECIAI1_2552) or (ECIAI1_4220).

GDP-D-perosamine biosynthesis
- GDP-α-D-mannose -> GDP-4-dehydro-α-D-rhamnose + H2O in the cytosol. GDP-D-mannose dehydratase, NAD(P)-binding, encoded by ECIAI1_2128.

GDP-D-rhamnose biosynthesis
- GDP-α-D-mannose -> GDP-4-dehydro-α-D-rhamnose + H2O in the cytosol. GDP-D-mannose dehydratase, NAD(P)-binding, encoded by ECIAI1_2128.

GDP-mycosamine biosynthesis
- GDP-α-D-mannose -> GDP-4-dehydro-α-D-rhamnose + H2O in the cytosol. GDP-D-mannose dehydratase, NAD(P)-binding, encoded by ECIAI1_2128.

GDP-N-formyl-alpha-D-perosamine biosynthesis
- GDP-α-D-mannose -> GDP-4-dehydro-α-D-rhamnose + H2O in the cytosol. GDP-D-mannose dehydratase, NAD(P)-binding, encoded by ECIAI1_2128.

GDP-6-deoxy-D-talose biosynthesis
- GDP-α-D-mannose -> GDP-4-dehydro-α-D-rhamnose + H2O in the cytosol. GDP-D-mannose dehydratase, NAD(P)-binding, encoded by ECIAI1_2128.

PWY-8225
- GDP-α-D-mannose -> GDP-4-dehydro-α-D-rhamnose + H2O in the cytosol. GDP-D-mannose dehydratase, NAD(P)-binding, encoded by ECIAI1_2128.

2-O-alpha-mannosyl-D-glycerate degradation
- D-glycerate + ATP -> H+ + 2-phospho-D-glycerate + ADP in the cytosol. glycerate kinase II, encoded by (ECIAI1_0516) or (ECIAI1_3272).

Shigella boydii serotype 6 O antigen biosynthesis
- UDP-N-acetyl-α-D-glucosamine + di-trans,octa-cis-undecaprenyl phosphate -> α-D-GlcNAc-PP-Und + UMP in the cytosol. UDP-N-acetylglucosamine:undecaprenylphosphate N-acetylglucosamine -1-phosphate transferase, encoded by ECIAI1_3971.

Escherichia coli serotype O:107 O antigen biosynthesis
- UDP-N-acetyl-α-D-glucosamine + di-trans,octa-cis-undecaprenyl phosphate -> α-D-GlcNAc-PP-Und + UMP in the cytosol. UDP-N-acetylglucosamine:undecaprenylphosphate N-acetylglucosamine -1-phosphate transferase, encoded by ECIAI1_3971.

Escherichia coli serotype O:169 O antigen biosynthesis
- UDP-N-acetyl-α-D-glucosamine + di-trans,octa-cis-undecaprenyl phosphate -> α-D-GlcNAc-PP-Und + UMP in the cytosol. UDP-N-acetylglucosamine:undecaprenylphosphate N-acetylglucosamine -1-phosphate transferase, encoded by ECIAI1_3971.

Escherichia coli serotype O:77/Salmonella enterica serotype O:6,14 O antigen biosynthesis
- UDP-N-acetyl-α-D-glucosamine + di-trans,octa-cis-undecaprenyl phosphate -> α-D-GlcNAc-PP-Und + UMP in the cytosol. UDP-N-acetylglucosamine:undecaprenylphosphate N-acetylglucosamine -1-phosphate transferase, encoded by ECIAI1_3971.

Escherichia coli serotype O:177 O antigen biosynthesis
- UDP-N-acetyl-α-D-glucosamine + di-trans,octa-cis-undecaprenyl phosphate -> α-D-GlcNAc-PP-Und + UMP in the cytosol. UDP-N-acetylglucosamine:undecaprenylphosphate N-acetylglucosamine -1-phosphate transferase, encoded by ECIAI1_3971.

Escherichia coli serotype O:7 O antigen biosynthesis
- UDP-N-acetyl-α-D-glucosamine + di-trans,octa-cis-undecaprenyl phosphate -> α-D-GlcNAc-PP-Und + UMP in the cytosol. UDP-N-acetylglucosamine:undecaprenylphosphate N-acetylglucosamine -1-phosphate transferase, encoded by ECIAI1_3971.

Escherichia coli serotype O:85/Salmonella enterica serotype O:17 O antigen biosynthesis
- UDP-N-acetyl-α-D-glucosamine + di-trans,octa-cis-undecaprenyl phosphate -> α-D-GlcNAc-PP-Und + UMP in the cytosol. UDP-N-acetylglucosamine:undecaprenylphosphate N-acetylglucosamine -1-phosphate transferase, encoded by ECIAI1_3971.
- UDP-N-acetyl-α-D-glucosamine <-> UDP-N-acetyl-α-D-mannosamine in the cytosol. UDP-N-acetyl glucosamine-2-epimerase, encoded by ECIAI1_3973.

Escherichia coli serotype O:128 O antigen biosynthesis
- UDP-N-acetyl-α-D-glucosamine + di-trans,octa-cis-undecaprenyl phosphate -> α-D-GlcNAc-PP-Und + UMP in the cytosol. UDP-N-acetylglucosamine:undecaprenylphosphate N-acetylglucosamine -1-phosphate transferase, encoded by ECIAI1_3971.

Escherichia coli serotype O:157/Salmonella enterica serotype O:30 O antigen biosynthesis
- UDP-N-acetyl-α-D-glucosamine + di-trans,octa-cis-undecaprenyl phosphate -> α-D-GlcNAc-PP-Und + UMP in the cytosol. UDP-N-acetylglucosamine:undecaprenylphosphate N-acetylglucosamine -1-phosphate transferase, encoded by ECIAI1_3971.

Escherichia coli serotype O:117 O antigen biosynthesis
- UDP-N-acetyl-α-D-glucosamine + di-trans,octa-cis-undecaprenyl phosphate -> α-D-GlcNAc-PP-Und + UMP in the cytosol. UDP-N-acetylglucosamine:undecaprenylphosphate N-acetylglucosamine -1-phosphate transferase, encoded by ECIAI1_3971.

Escherichia coli serotype O:149/Shigella boydii serotype O1 O antigen biosynthesis
- UDP-N-acetyl-α-D-glucosamine + di-trans,octa-cis-undecaprenyl phosphate -> α-D-GlcNAc-PP-Und + UMP in the cytosol. UDP-N-acetylglucosamine:undecaprenylphosphate N-acetylglucosamine -1-phosphate transferase, encoded by ECIAI1_3971.

Salmonella enterica serotype O:39 O antigen biosynthesis
- UDP-N-acetyl-α-D-glucosamine + di-trans,octa-cis-undecaprenyl phosphate -> α-D-GlcNAc-PP-Und + UMP in the cytosol. UDP-N-acetylglucosamine:undecaprenylphosphate N-acetylglucosamine -1-phosphate transferase, encoded by ECIAI1_3971.

Escherichia coli serotype O:127 O antigen biosynthesis
- UDP-N-acetyl-α-D-glucosamine + di-trans,octa-cis-undecaprenyl phosphate -> α-D-GlcNAc-PP-Und + UMP in the cytosol. UDP-N-acetylglucosamine:undecaprenylphosphate N-acetylglucosamine -1-phosphate transferase, encoded by ECIAI1_3971.

Escherichia coli serotype O:15 O antigen biosynthesis
- UDP-N-acetyl-α-D-glucosamine + di-trans,octa-cis-undecaprenyl phosphate -> α-D-GlcNAc-PP-Und + UMP in the cytosol. UDP-N-acetylglucosamine:undecaprenylphosphate N-acetylglucosamine -1-phosphate transferase, encoded by ECIAI1_3971.

Salmonella enterica serotype O:18 O antigen biosynthesis
- UDP-N-acetyl-α-D-glucosamine + di-trans,octa-cis-undecaprenyl phosphate -> α-D-GlcNAc-PP-Und + UMP in the cytosol. UDP-N-acetylglucosamine:undecaprenylphosphate N-acetylglucosamine -1-phosphate transferase, encoded by ECIAI1_3971.

Escherichia coli serotype O:49 O antigen biosynthesis
- UDP-N-acetyl-α-D-glucosamine + di-trans,octa-cis-undecaprenyl phosphate -> α-D-GlcNAc-PP-Und + UMP in the cytosol. UDP-N-acetylglucosamine:undecaprenylphosphate N-acetylglucosamine -1-phosphate transferase, encoded by ECIAI1_3971.

Escherichia coli serotype O:21/Salmonella enterica serotype O:38 O antigen biosynthesis
- UDP-N-acetyl-α-D-glucosamine + di-trans,octa-cis-undecaprenyl phosphate -> α-D-GlcNAc-PP-Und + UMP in the cytosol. UDP-N-acetylglucosamine:undecaprenylphosphate N-acetylglucosamine -1-phosphate transferase, encoded by ECIAI1_3971.

Escherichia coli serotype O:2 O antigen biosynthesis
- UDP-N-acetyl-α-D-glucosamine + di-trans,octa-cis-undecaprenyl phosphate -> α-D-GlcNAc-PP-Und + UMP in the cytosol. UDP-N-acetylglucosamine:undecaprenylphosphate N-acetylglucosamine -1-phosphate transferase, encoded by ECIAI1_3971.

Salmonella enterica serotype O:6,7 O antigen biosynthesis
- UDP-N-acetyl-α-D-glucosamine + di-trans,octa-cis-undecaprenyl phosphate -> α-D-GlcNAc-PP-Und + UMP in the cytosol. UDP-N-acetylglucosamine:undecaprenylphosphate N-acetylglucosamine -1-phosphate transferase, encoded by ECIAI1_3971.

Escherichia coli serotype O:1B/Salmonella enterica serotype O:42 O antigen biosynthesis
- UDP-N-acetyl-α-D-glucosamine + di-trans,octa-cis-undecaprenyl phosphate -> α-D-GlcNAc-PP-Und + UMP in the cytosol. UDP-N-acetylglucosamine:undecaprenylphosphate N-acetylglucosamine -1-phosphate transferase, encoded by ECIAI1_3971.
- UDP-N-acetyl-α-D-glucosamine <-> UDP-N-acetyl-α-D-mannosamine in the cytosol. UDP-N-acetyl glucosamine-2-epimerase, encoded by ECIAI1_3973.

Escherichia coli serotype O:9 O antigen biosynthesis
- UDP-N-acetyl-α-D-glucosamine + di-trans,octa-cis-undecaprenyl phosphate -> α-D-GlcNAc-PP-Und + UMP in the cytosol. UDP-N-acetylglucosamine:undecaprenylphosphate N-acetylglucosamine -1-phosphate transferase, encoded by ECIAI1_3971.

Salmonella enterica serotype O:54 O antigen biosynthesis
- UDP-N-acetyl-α-D-glucosamine + di-trans,octa-cis-undecaprenyl phosphate -> α-D-GlcNAc-PP-Und + UMP in the cytosol. UDP-N-acetylglucosamine:undecaprenylphosphate N-acetylglucosamine -1-phosphate transferase, encoded by ECIAI1_3971.
- UDP-N-acetyl-α-D-glucosamine <-> UDP-N-acetyl-α-D-mannosamine in the cytosol. UDP-N-acetyl glucosamine-2-epimerase, encoded by ECIAI1_3973.

Escherichia coli serotype O:183/Shigella boydii serotype O:10 O antigen biosynthesis
- UDP-N-acetyl-α-D-glucosamine + di-trans,octa-cis-undecaprenyl phosphate -> α-D-GlcNAc-PP-Und + UMP in the cytosol. UDP-N-acetylglucosamine:undecaprenylphosphate N-acetylglucosamine -1-phosphate transferase, encoded by ECIAI1_3971.

Escherichia coli serotype O:86 O antigen biosynthesis
- UDP-N-acetyl-α-D-glucosamine + di-trans,octa-cis-undecaprenyl phosphate -> α-D-GlcNAc-PP-Und + UMP in the cytosol. UDP-N-acetylglucosamine:undecaprenylphosphate N-acetylglucosamine -1-phosphate transferase, encoded by ECIAI1_3971.

Salmonella enterica serotype O:13 O antigen biosynthesis
- UDP-N-acetyl-α-D-glucosamine + di-trans,octa-cis-undecaprenyl phosphate -> α-D-GlcNAc-PP-Und + UMP in the cytosol. UDP-N-acetylglucosamine:undecaprenylphosphate N-acetylglucosamine -1-phosphate transferase, encoded by ECIAI1_3971.

Escherichia coli serotype O:71/Salmonella enterica serotype O:28ac O antigen biosynthesis
- UDP-N-acetyl-α-D-glucosamine + di-trans,octa-cis-undecaprenyl phosphate -> α-D-GlcNAc-PP-Und + UMP in the cytosol. UDP-N-acetylglucosamine:undecaprenylphosphate N-acetylglucosamine -1-phosphate transferase, encoded by ECIAI1_3971.

Escherichia coli serotype O:50 O antigen biosynthesis
- UDP-N-acetyl-α-D-glucosamine + di-trans,octa-cis-undecaprenyl phosphate -> α-D-GlcNAc-PP-Und + UMP in the cytosol. UDP-N-acetylglucosamine:undecaprenylphosphate N-acetylglucosamine -1-phosphate transferase, encoded by ECIAI1_3971.

Escherichia coli serotype O:152 O antigen biosynthesis
- UDP-N-acetyl-α-D-glucosamine + di-trans,octa-cis-undecaprenyl phosphate -> α-D-GlcNAc-PP-Und + UMP in the cytosol. UDP-N-acetylglucosamine:undecaprenylphosphate N-acetylglucosamine -1-phosphate transferase, encoded by ECIAI1_3971.

Escherichia coli serotype O:52 O antigen biosynthesis
- UDP-N-acetyl-α-D-glucosamine + di-trans,octa-cis-undecaprenyl phosphate -> α-D-GlcNAc-PP-Und + UMP in the cytosol. UDP-N-acetylglucosamine:undecaprenylphosphate N-acetylglucosamine -1-phosphate transferase, encoded by ECIAI1_3971.

Escherichia coli serotype O:111/Salmonella enterica serotype O:35 O antigen biosynthesis
- UDP-N-acetyl-α-D-glucosamine + di-trans,octa-cis-undecaprenyl phosphate -> α-D-GlcNAc-PP-Und + UMP in the cytosol. UDP-N-acetylglucosamine:undecaprenylphosphate N-acetylglucosamine -1-phosphate transferase, encoded by ECIAI1_3971.

Escherichia coli serotype O:9a O antigen biosynthesis
- UDP-N-acetyl-α-D-glucosamine + di-trans,octa-cis-undecaprenyl phosphate -> α-D-GlcNAc-PP-Und + UMP in the cytosol. UDP-N-acetylglucosamine:undecaprenylphosphate N-acetylglucosamine -1-phosphate transferase, encoded by ECIAI1_3971.

Escherichia coli serotype O:8 O antigen biosynthesis
- UDP-N-acetyl-α-D-glucosamine + di-trans,octa-cis-undecaprenyl phosphate -> α-D-GlcNAc-PP-Und + UMP in the cytosol. UDP-N-acetylglucosamine:undecaprenylphosphate N-acetylglucosamine -1-phosphate transferase, encoded by ECIAI1_3971.

Escherichia coli serotype O:51/Salmonella enterica serotype O:57 O antigen biosynthesis
- UDP-N-acetyl-α-D-glucosamine + di-trans,octa-cis-undecaprenyl phosphate -> α-D-GlcNAc-PP-Und + UMP in the cytosol. UDP-N-acetylglucosamine:undecaprenylphosphate N-acetylglucosamine -1-phosphate transferase, encoded by ECIAI1_3971.

Escherichia coli serotype O:104 O antigen biosynthesis
- UDP-N-acetyl-α-D-glucosamine + di-trans,octa-cis-undecaprenyl phosphate -> α-D-GlcNAc-PP-Und + UMP in the cytosol. UDP-N-acetylglucosamine:undecaprenylphosphate N-acetylglucosamine -1-phosphate transferase, encoded by ECIAI1_3971.

Escherichia coli serotype O:55/Salmonella enterica serotype O:50 O antigen biosynthesis
- UDP-N-acetyl-α-D-glucosamine + di-trans,octa-cis-undecaprenyl phosphate -> α-D-GlcNAc-PP-Und + UMP in the cytosol. UDP-N-acetylglucosamine:undecaprenylphosphate N-acetylglucosamine -1-phosphate transferase, encoded by ECIAI1_3971.

Escherichia coli serotype O:56 O antigen biosynthesis
- UDP-N-acetyl-α-D-glucosamine + di-trans,octa-cis-undecaprenyl phosphate -> α-D-GlcNAc-PP-Und + UMP in the cytosol. UDP-N-acetylglucosamine:undecaprenylphosphate N-acetylglucosamine -1-phosphate transferase, encoded by ECIAI1_3971.

UDP-alpha-D-glucose biosynthesis I
- UTP + α-D-glucopyranose 1-phosphate + H+ <-> diphosphate + UDP-α-D-glucose in the cytosol. glucose-1-phosphate uridylyltransferase, encoded by (ECIAI1_1256) or (ECIAI1_2116).
- α-D-glucopyranose 1-phosphate <-> D-glucopyranose 6-phosphate in the cytosol. phosphoglucomutase, encoded by ECIAI1_0667.

D-glucarate degradation II
- D-glucarate -> H2O + 5-dehydro-4-deoxy-D-glucarate in the cytosol. (D)-glucarate dehydratase 1, encoded by (ECIAI1_2895) or (ECIAI1_2896).

GDP-glucose biosynthesis
- ATP + D-glucopyranose -> ADP + H+ + D-glucopyranose 6-phosphate in the cytosol. glucokinase, encoded by (ECIAI1_1156) or (ECIAI1_3364) or (ECIAI1_1219) or (ECIAI1_1644) or (ECIAI1_2454) or (ECIAI1_1218) or (ECIAI1_0653).
- α-D-glucopyranose 1-phosphate <-> D-glucopyranose 6-phosphate in the cytosol. phosphoglucomutase, encoded by ECIAI1_0667.

trehalose degradation II (cytosolic)
- ATP + D-glucopyranose -> ADP + H+ + D-glucopyranose 6-phosphate in the cytosol. glucokinase, encoded by (ECIAI1_1156) or (ECIAI1_3364) or (ECIAI1_1219) or (ECIAI1_1644) or (ECIAI1_2454) or (ECIAI1_1218) or (ECIAI1_0653).
- α,α-trehalose + H2O -> β-D-glucopyranose + α-D-glucopyranose in the cytosol. cytoplasmic trehalase, encoded by (ECIAI1_1216) or (ECIAI1_3669).

trehalose degradation V
- ATP + D-glucopyranose -> ADP + H+ + D-glucopyranose 6-phosphate in the cytosol. glucokinase, encoded by (ECIAI1_1156) or (ECIAI1_3364) or (ECIAI1_1219) or (ECIAI1_1644) or (ECIAI1_2454) or (ECIAI1_1218) or (ECIAI1_0653).
- α-D-glucopyranose 1-phosphate <-> D-glucopyranose 6-phosphate in the cytosol. phosphoglucomutase, encoded by ECIAI1_0667.

trehalose degradation I (low osmolarity)
- α,α-trehalose 6-phosphate + H2O -> D-glucopyranose 6-phosphate + D-glucopyranose in the cytosol. trehalose-6-P hydrolase, encoded by ECIAI1_4471.
- ATP + D-glucopyranose -> ADP + H+ + D-glucopyranose 6-phosphate in the cytosol. glucokinase, encoded by (ECIAI1_1156) or (ECIAI1_3364) or (ECIAI1_1219) or (ECIAI1_1644) or (ECIAI1_2454) or (ECIAI1_1218) or (ECIAI1_0653).

L-idonate degradation
- D-gluconate + NAD(P)+ <-> 5-dehydro-D-gluconate + NAD(P)H + H+ in the cytosol. D-Gluconate:NAD+ 5-oxidoreductase, encoded by ECIAI1_2878.
- ATP + D-gluconate -> H+ + D-gluconate 6-phosphate + ADP in the cytosol. gluconate kinase 2; gluconate transport, GNT I system, encoded by ECIAI1_3582.